SRR9220606.asm1 (Gibbons-Lab/2021_microbiome_course_data): Glutathione metabolism
Organism: an organism or community that the file does not name
4 reactions and 5 genes.
The model file names no subsystems; reactions are grouped by the subsystem or pathway that their identifiers have in BiGG, VMH, KEGG or MetaCyc, so a group may be only a fragment of its pathway.

1. Glutathione peroxidase (GTHPe), EC 1.11.1.9
   2 Reduced glutathione + Hydrogen peroxide → Oxidized glutathione + 2 H2O  (extracellular space)
   Genes: k141_814_255
   Rhea 16833, 16834; KEGG R00274; MetaNetX MNXR100446

2. Glutathione peridoxase (GTHPi), EC 1.11.1.9
   2 Reduced glutathione + Hydrogen peroxide → Oxidized glutathione + 2 H2O  (cytosol)
   Genes: k141_576_244 or k141_711_23 or k141_814_255
   Rhea 16833, 16834; KEGG R00274; MetaNetX MNXR100446

3. Glutathione hydralase (periplasmic) (GTHRDH_syn), EC 3.4.19.13
   Reduced glutathione + H2O → Cys Gly + L-Glutamate  (cytosol)
   Genes: k141_249_59 or k141_597_17
   Rhea 28807, 28808; KEGG R00494; MetaNetX MNXR100136

4. 5-Oxoproline amidohydrolase (ATP-hydrolysing) (ir) (OPAH), EC 3.5.2.9
   5-Oxoproline + ATP + 2 H2O → ADP + L-Glutamate + H+ + Phosphate  (cytosol)
   Rhea 10348, 10349; KEGG R00251; MetaNetX MNXR138674

Genes: k141_814_255, k141_576_244, k141_711_23, k141_249_59, k141_597_17